One subsystem of filtered-Reactions.tbl (DriesClose/Validation-PaRMMoSaHN), a genome-scale metabolic model of an organism or community that the file does not name: 4 reactions and 2 genes.

- Isopentenyldiphosphate ⇌ DMAPP in the cytosol. Isopentenyl-diphosphate delta3-delta2-isomerase (EC 5.3.3.2), encoded by KDHFCO_02235.
- Isopentenyldiphosphate + DMAPP ⇌ PPi + H+ + Geranyldiphosphate in the cytosol. Dimethylallyl-diphosphate:isopentenyl-diphosphate (EC 2.5.1.1), encoded by KDHFCO_08770.
- Isopentenyldiphosphate + Geranyldiphosphate → PPi + H+ + Farnesyldiphosphate in the cytosol. Geranyl-diphosphate:isopentenyl-diphosphate geranyltrans-transferase (EC 2.5.1.10), encoded by KDHFCO_08770.
- Isopentenyl phosphate ⇌ DMAP in the cytosol. Isopentenyl phosphate isomerase (EC 5.3.3.2), encoded by KDHFCO_02235.

Genes: KDHFCO_02235, KDHFCO_08770

Subsystem: bisabolene biosynthesis (engineered)